Biosynthesis of secondary metabolites - Glycine soja (wild soybean) (part 4 of 6)
KEGG pathway gsj01110
Organism: Glycine soja (wild soybean) (Eukaryotes > Plants > Eudicots > Pea family)
Derived from the reference map by orthology, which does not show that the pathway is active here.

Further reactions:
* Caffeate <=> Ferulate. S-Adenosyl-L-methionine + Caffeate <=> S-Adenosyl-L-homocysteine + Ferulate (R03366, EC 2.1.1.68). Catalysed by caffeic acid 3-O-methyltransferase / acetylserotonin O-methyltransferase / flavone 3'-O-methyltransferase: 114400750, 114410222, 114415629, 114415631, 114415633, 114418253.
* Ferulate <=> Feruloyl-CoA. ATP + Ferulate + CoA <=> AMP + Diphosphate + Feruloyl-CoA (R02194, EC 6.2.1.12). Catalysed by 4-coumarate--CoA ligase: 114367122, 114375639, 114376222, 114376404, 114376474, 114376804, 114381477, 114388271, 114392488, 114393048, 114393123, 114395826, 114400604, 114407887, 114409929, 114412288, 114412289, 114416242, 114424439.
* 5-Hydroxyferuloyl-CoA <=> 5-Hydroxyconiferaldehyde. 5-Hydroxyferuloyl-CoA + NADPH + H+ <=> 5-Hydroxyconiferaldehyde + CoA + NADP+ (R06569, EC 1.2.1.44). Catalysed by cinnamoyl-CoA reductase: 114376899, 114386897, 114418058, 114422490.
* 5-Hydroxyconiferaldehyde <=> 5-Hydroxyconiferyl alcohol. 5-Hydroxyconiferaldehyde + NADPH + H+ <=> 5-Hydroxyconiferyl alcohol + NADP+ (R06570, EC 1.1.1.195). Catalysed by cinnamyl-alcohol dehydrogenase: 114371910, 114373878, 114385105, 114385673, 114403367, 114413195; cinnamyl-alcohol dehydrogenase: 114386352, 114412631, 114412633, 114421449, 114421450, 114422457, 114425780.
* 5-Hydroxyconiferyl alcohol <=> Sinapyl alcohol. 5-Hydroxyconiferyl alcohol + S-Adenosyl-L-methionine <=> Sinapyl alcohol + S-Adenosyl-L-homocysteine (R06577, EC 2.1.1.68). Catalysed by caffeic acid 3-O-methyltransferase / acetylserotonin O-methyltransferase / flavone 3'-O-methyltransferase: 114400750, 114410222, 114415629, 114415631, 114415633, 114418253.
* Sinapyl alcohol <=> Syringyl lignin (R03919, EC 1.11.1.7). Catalysed by peroxidase: 114366868, 114366877, 114366883, 114366956, 114366958, 114367054, 114367169, 114367358, 114367561, 114367716, 114367816, 114368652, 114369345, 114369617, 114369646, 114369950, 114370402, 114370621, 114370860, 114370864, 114370997, 114371811, 114372326, 114372898, 114372910, 114373488, 114373592, 114373595, 114374594, 114374915, 114375864, 114376500, 114376501, 114376511, 114377022, 114377950, 114378087, 114378346, 114379108, 114379869, 114380018, 114380019, 114380363, 114381293, 114381926, 114382453, 114382792, 114382967, 114383225, 114384233, 114384326, 114384539, 114385289, 114385335, 114385336, 114386258, 114386265, 114386402, 114386546, 114387223, 114387388, 114387550, 114387718, 114387886, 114387980, 114388170, 114388190, 114388866, 114388883, 114389061, 114389202, 114389482, 114389736, 114390356, 114390397, 114390554, 114390970, 114391237, 114392082, 114392124, 114392453, 114392495, 114392711, 114393128, 114393245, 114393365, 114393366, 114393486, 114393755, 114393856, 114393932, 114394915, 114395156, 114395649, 114395699, 114395710, 114395787, 114397058, 114397067, 114397077, 114397104, 114398296, 114399416, 114399779, 114400253, 114400585, 114400735, 114402530, 114402882, 114402884, 114402979, 114403001, 114403397, 114403659, 114404080, 114405729, 114405731, 114405988, 114405990, 114405991, 114405992, 114405996, 114405997, 114405998, 114405999, 114406004, 114406787, 114410157, 114410216, 114412466, 114412717, 114415709, 114416751, 114416759, 114417090, 114417289, 114417290, 114419527, 114419659, 114420167, 114420196, 114420279, 114420731, 114421487, 114422194, 114422307, 114422382, 114422980, 114423191, 114424469, 114424592; peroxiredoxin 6: 114411530, 114424472.
* 5-Hydroxyferuloyl-CoA <=> Sinapoyl-CoA. 5-Hydroxyferuloyl-CoA + S-Adenosyl-L-methionine <=> Sinapoyl-CoA + S-Adenosyl-L-homocysteine (R06578, EC 2.1.1.104). Catalysed by caffeoyl-CoA O-methyltransferase: 114374935, 114386181, 114393116, 114407365, 114411406, 114412825, 114413517, 114419712, 114421125, 114421606, 114421811, 114423381.
* Feruloyl-CoA <=> 6-Hydroxyferuloyl-CoA. Feruloyl-CoA + 2-Oxoglutarate + Oxygen <=> 6-Hydroxyferuloyl-CoA + Succinate + CO2 (R11549, EC 1.14.11.61). Catalysed by feruloyl-CoA 6-hydroxylase: 114397605, 114406404, 114418863.
* Scopoletin <=> Scopolin. UDP-glucose + Scopoletin <=> UDP + Scopolin (R03594, EC 2.4.1.128). Catalysed by scopoletin glucosyltransferase: 114370817, 114372513, 114375342, 114386261, 114386267, 114386289.
* Scopoletin <=> Fraxetin. Scopoletin + 2-Oxoglutarate + Oxygen <=> Fraxetin + Succinate + CO2 (R12222, EC 1.14.11.60). Catalysed by scopoletin 8-hydroxylase: 114423069, 114423906.
* Fraxetin <=> Sideretin. Fraxetin + [Reduced NADPH---hemoprotein reductase] + Oxygen <=> Sideretin + [Oxidized NADPH---hemoprotein reductase] + H2O (R12223, EC 1.14.14.164). Catalysed by fraxetin 5-hydroxylase: 114408673.
* Ferulate <=> 5-Hydroxyferulic acid. Ferulate + NADPH + H+ + Oxygen <=> 5-Hydroxyferulic acid + NADP+ + H2O (R07440, EC 1.14.13.-). Catalysed by ferulate-5-hydroxylase: 114376916, 114390886, 114420102.
* 5-Hydroxyferulic acid <=> Sinapate. S-Adenosyl-L-methionine + 5-Hydroxyferulic acid <=> S-Adenosyl-L-homocysteine + Sinapate (R02379, EC 2.1.1.68). Catalysed by caffeic acid 3-O-methyltransferase / acetylserotonin O-methyltransferase / flavone 3'-O-methyltransferase: 114400750, 114410222, 114415629, 114415631, 114415633, 114418253.
* Sinapate <=> Sinapoyl-CoA. ATP + Sinapate + CoA <=> AMP + Diphosphate + Sinapoyl-CoA (R02221, EC 6.2.1.12). Catalysed by 4-coumarate--CoA ligase: 114367122, 114375639, 114376222, 114376404, 114376474, 114376804, 114381477, 114388271, 114392488, 114393048, 114393123, 114395826, 114400604, 114407887, 114409929, 114412288, 114412289, 114416242, 114424439.
* 5-Hydroxyferulic acid <=> 5-Hydroxyferuloyl-CoA. 5-Hydroxyferulic acid + CoA + ATP <=> 5-Hydroxyferuloyl-CoA + AMP + Diphosphate (R06583, EC 6.2.1.12). Catalysed by 4-coumarate--CoA ligase: 114367122, 114375639, 114376222, 114376404, 114376474, 114376804, 114381477, 114388271, 114392488, 114393048, 114393123, 114395826, 114400604, 114407887, 114409929, 114412288, 114412289, 114416242, 114424439.
* L-Tyrosine <=> 3,4-Dihydroxy-L-phenylalanine. Oxygen + 2 L-Tyrosine <=> 2 3,4-Dihydroxy-L-phenylalanine (R00031, EC 1.10.3.1). Catalysed by polyphenol oxidase: 114372888, 114374382, 114374480, 114375449, 114386424, 114388593, 114395219, 114395358, 114409392, 114417060, 114419512, 114419514, 114419515.
* 3,4-Dihydroxy-L-phenylalanine <=> Dopamine. 3,4-Dihydroxy-L-phenylalanine <=> Dopamine + CO2 (R02080, EC 4.1.1.28). Catalysed by aromatic-L-amino-acid/L-tryptophan decarboxylase: 114367137, 114387038, 114406968, 114418337.
* Dopamine <=> 3,4-Dihydroxyphenylacetaldehyde. Dopamine + H2O + Oxygen <=> 3,4-Dihydroxyphenylacetaldehyde + Ammonia + Hydrogen peroxide (R04300, EC 1.4.3.21). Catalysed by primary-amine oxidase: 114369567, 114370619, 114380636, 114387446, 114387645, 114393439, 114394257, 114395655, 114402241, 114402291, 114402704, 114403012, 114412254, 114416416, 114423112.
* L-Tyrosine <=> 3-(4-Hydroxyphenyl)pyruvate. L-Tyrosine + 2-Oxoglutarate <=> 3-(4-Hydroxyphenyl)pyruvate + L-Glutamate (R00734, EC 2.6.1.1, 2.6.1.5, 2.6.1.9). Catalysed by aspartate aminotransferase, chloroplastic: 114384719, 114392208; tyrosine aminotransferase: 114374634, 114378581, 114416821, 114416822; histidinol-phosphate aminotransferase: 114390849; aspartate aminotransferase, cytoplasmic: 114409091, 114415119; aspartate aminotransferase, mitochondrial: 114416766, 114417089; bifunctional aspartate aminotransferase and glutamate/aspartate-prephenate aminotransferase: 114381509, 114381810, 114413137, 114421887.
* L-Tyrosine <=> Tyramine. L-Tyrosine <=> Tyramine + CO2 (R00736, EC 4.1.1.28). Catalysed by aromatic-L-amino-acid/L-tryptophan decarboxylase: 114367137, 114387038, 114406968, 114418337.
* Caffeic aldehyde <=> Caffeoyl-CoA. Caffeic aldehyde + CoA + NADP+ <=> Caffeoyl-CoA + NADPH + H+ (R01941, EC 1.2.1.44). Catalysed by cinnamoyl-CoA reductase: 114376899, 114386897, 114418058, 114422490.
* Caffeic aldehyde <=> Caffeyl alcohol. Caffeic aldehyde + NADPH + H+ <=> Caffeyl alcohol + NADP+ (R06571, EC 1.1.1.195). Catalysed by cinnamyl-alcohol dehydrogenase: 114371910, 114373878, 114385105, 114385673, 114403367, 114413195.
* Caffeyl alcohol <=> Coniferyl alcohol. Caffeyl alcohol + S-Adenosyl-L-methionine <=> Coniferyl alcohol + S-Adenosyl-L-homocysteine (R06575, EC 2.1.1.68). Catalysed by caffeic acid 3-O-methyltransferase / acetylserotonin O-methyltransferase / flavone 3'-O-methyltransferase: 114400750, 114410222, 114415629, 114415631, 114415633, 114418253.
* Coniferyl alcohol <=> Coniferin. UDP-glucose + Coniferyl alcohol <=> UDP + Coniferin (R02594, EC 2.4.1.111). Catalysed by coniferyl-alcohol glucosyltransferase: 114375019, 114405935, 114405936, 114405937, 114416852, 114420936.
* Coniferyl alcohol <=> Guaiacyl lignin (R02596, EC 1.11.1.7). Catalysed by peroxidase: 114366868, 114366877, 114366883, 114366956, 114366958, 114367054, 114367169, 114367358, 114367561, 114367716, 114367816, 114368652, 114369345, 114369617, 114369646, 114369950, 114370402, 114370621, 114370860, 114370864, 114370997, 114371811, 114372326, 114372898, 114372910, 114373488, 114373592, 114373595, 114374594, 114374915, 114375864, 114376500, 114376501, 114376511, 114377022, 114377950, 114378087, 114378346, 114379108, 114379869, 114380018, 114380019, 114380363, 114381293, 114381926, 114382453, 114382792, 114382967, 114383225, 114384233, 114384326, 114384539, 114385289, 114385335, 114385336, 114386258, 114386265, 114386402, 114386546, 114387223, 114387388, 114387550, 114387718, 114387886, 114387980, 114388170, 114388190, 114388866, 114388883, 114389061, 114389202, 114389482, 114389736, 114390356, 114390397, 114390554, 114390970, 114391237, 114392082, 114392124, 114392453, 114392495, 114392711, 114393128, 114393245, 114393365, 114393366, 114393486, 114393755, 114393856, 114393932, 114394915, 114395156, 114395649, 114395699, 114395710, 114395787, 114397058, 114397067, 114397077, 114397104, 114398296, 114399416, 114399779, 114400253, 114400585, 114400735, 114402530, 114402882, 114402884, 114402979, 114403001, 114403397, 114403659, 114404080, 114405729, 114405731, 114405988, 114405990, 114405991, 114405992, 114405996, 114405997, 114405998, 114405999, 114406004, 114406787, 114410157, 114410216, 114412466, 114412717, 114415709, 114416751, 114416759, 114417090, 114417289, 114417290, 114419527, 114419659, 114420167, 114420196, 114420279, 114420731, 114421487, 114422194, 114422307, 114422382, 114422980, 114423191, 114424469, 114424592; peroxiredoxin 6: 114411530, 114424472.
* Coniferyl alcohol <=> 5-Hydroxyconiferyl alcohol. Coniferyl alcohol + NADPH + H+ + Oxygen <=> 5-Hydroxyconiferyl alcohol + NADP+ + H2O (R06573, EC 1.14.13.-). Catalysed by ferulate-5-hydroxylase: 114376916, 114390886, 114420102.
* Caffeic aldehyde <=> Coniferyl aldehyde. Caffeic aldehyde + S-Adenosyl-L-methionine <=> Coniferyl aldehyde + S-Adenosyl-L-homocysteine (R06574, EC 2.1.1.68). Catalysed by caffeic acid 3-O-methyltransferase / acetylserotonin O-methyltransferase / flavone 3'-O-methyltransferase: 114400750, 114410222, 114415629, 114415631, 114415633, 114418253.
* Coniferyl aldehyde <=> Ferulate. Coniferyl aldehyde + H2O + NAD+ <=> Ferulate + NADH + H+ (R05700, EC 1.2.1.68). Catalysed by coniferyl-aldehyde dehydrogenase: 114368858, 114368859, 114413591, 114413592, 114418572, 114418573, 114422153, 114422478, 114425732.
* Coniferyl aldehyde <=> Ferulate. Coniferyl aldehyde + H2O + NADP+ <=> Ferulate + NADPH + H+ (R05701, EC 1.2.1.68). Catalysed by coniferyl-aldehyde dehydrogenase: 114368858, 114368859, 114413591, 114413592, 114418572, 114418573, 114422153, 114422478, 114425732.
* 4-Coumaryl alcohol <=> 4-Hydroxycinnamyl alcohol 4-D-glucoside. UDP-glucose + 4-Coumaryl alcohol <=> UDP + 4-Hydroxycinnamyl alcohol 4-D-glucoside (R04005, EC 2.4.1.111). Catalysed by coniferyl-alcohol glucosyltransferase: 114375019, 114405935, 114405936, 114405937, 114416852, 114420936.
* 4-Coumaryl alcohol <=> p-Hydroxyphenyl lignin (R04007, EC 1.11.1.7). Catalysed by peroxidase: 114366868, 114366877, 114366883, 114366956, 114366958, 114367054, 114367169, 114367358, 114367561, 114367716, 114367816, 114368652, 114369345, 114369617, 114369646, 114369950, 114370402, 114370621, 114370860, 114370864, 114370997, 114371811, 114372326, 114372898, 114372910, 114373488, 114373592, 114373595, 114374594, 114374915, 114375864, 114376500, 114376501, 114376511, 114377022, 114377950, 114378087, 114378346, 114379108, 114379869, 114380018, 114380019, 114380363, 114381293, 114381926, 114382453, 114382792, 114382967, 114383225, 114384233, 114384326, 114384539, 114385289, 114385335, 114385336, 114386258, 114386265, 114386402, 114386546, 114387223, 114387388, 114387550, 114387718, 114387886, 114387980, 114388170, 114388190, 114388866, 114388883, 114389061, 114389202, 114389482, 114389736, 114390356, 114390397, 114390554, 114390970, 114391237, 114392082, 114392124, 114392453, 114392495, 114392711, 114393128, 114393245, 114393365, 114393366, 114393486, 114393755, 114393856, 114393932, 114394915, 114395156, 114395649, 114395699, 114395710, 114395787, 114397058, 114397067, 114397077, 114397104, 114398296, 114399416, 114399779, 114400253, 114400585, 114400735, 114402530, 114402882, 114402884, 114402979, 114403001, 114403397, 114403659, 114404080, 114405729, 114405731, 114405988, 114405990, 114405991, 114405992, 114405996, 114405997, 114405998, 114405999, 114406004, 114406787, 114410157, 114410216, 114412466, 114412717, 114415709, 114416751, 114416759, 114417090, 114417289, 114417290, 114419527, 114419659, 114420167, 114420196, 114420279, 114420731, 114421487, 114422194, 114422307, 114422382, 114422980, 114423191, 114424469, 114424592; peroxiredoxin 6: 114411530, 114424472.
* 5-O-Caffeoylshikimic acid <=> Caffeate. 5-O-Caffeoylshikimic acid + H2O <=> Caffeate + Shikimate (R10701, EC 3.1.1.-). Catalysed by caffeoylshikimate esterase: 114369828, 114403383, 114407378.
* Sinapoyl aldehyde <=> Sinapoyl-CoA. Sinapoyl aldehyde + CoA + NADP+ <=> Sinapoyl-CoA + NADPH + H+ (R02220, EC 1.2.1.44). Catalysed by cinnamoyl-CoA reductase: 114376899, 114386897, 114418058, 114422490.
* Sinapoyl aldehyde <=> Sinapate. Sinapoyl aldehyde + NAD+ + H2O <=> Sinapate + NADH + H+ (R07441, EC 1.2.1.68). Catalysed by coniferyl-aldehyde dehydrogenase: 114368858, 114368859, 114413591, 114413592, 114418572, 114418573, 114422153, 114422478, 114425732.
* Sinapoyl aldehyde <=> Sinapate. Sinapoyl aldehyde + NADP+ + H2O <=> Sinapate + NADPH + H+ (R07442, EC 1.2.1.68). Catalysed by coniferyl-aldehyde dehydrogenase: 114368858, 114368859, 114413591, 114413592, 114418572, 114418573, 114422153, 114422478, 114425732.
* Geranylgeranyl diphosphate <=> Phytyl diphosphate. Geranylgeranyl diphosphate + 3 H+ + 3 NADPH <=> Phytyl diphosphate + 3 NADP+ (R02063, EC 1.3.1.83). Catalysed by geranylgeranyl diphosphate/geranylgeranyl-bacteriochlorophyllide a reductase: 114392628, 114400616, 114411854.
* Geranylgeranyl diphosphate <=> all-trans-Nonaprenyl diphosphate. Geranylgeranyl diphosphate + 5 Isopentenyl diphosphate <=> all-trans-Nonaprenyl diphosphate + 5 Diphosphate (R09251, EC 2.5.1.85). Catalysed by all-trans-nonaprenyl-diphosphate synthase: 114376580, 114388248.
* Geranylgeranyl diphosphate <=> (E,E)-Geranyllinalool. Geranylgeranyl diphosphate + H2O <=> (E,E)-Geranyllinalool + Diphosphate (R10533, EC 4.2.3.144). Catalysed by geranyllinalool synthase: 114375850.
* (E,E)-Geranyllinalool <=> (E,E)-4,8,12-Trimethyltrideca-1,3,7,11-tetraene. (E,E)-Geranyllinalool + [Reduced NADPH---hemoprotein reductase] + Oxygen <=> (E,E)-4,8,12-Trimethyltrideca-1,3,7,11-tetraene + But-3-en-2-one + [Oxidized NADPH---hemoprotein reductase] + 2 H2O (R10562, EC 1.14.14.58). Catalysed by trimethyltridecatetraene/dimethylnonatriene synthase: 114389527, 114390167.
* ent-7alpha-Hydroxykaur-16-en-19-oic acid <=> 6beta,7beta-Dihydroxykaurenoic acid. ent-7alpha-Hydroxykaur-16-en-19-oic acid + [Reduced NADPH---hemoprotein reductase] + Oxygen <=> 6beta,7beta-Dihydroxykaurenoic acid + [Oxidized NADPH---hemoprotein reductase] + H2O (R06296, EC 1.14.14.107). Catalysed by ent-kaurenoic acid monooxygenase: 114368869, 114385768, 114422894.
* all-trans-Neurosporene <=> beta-Zeacarotene (R04801, EC 5.5.1.19). Catalysed by lycopene beta-cyclase: 114400340, 114406646.
* Dimethylallyl diphosphate <=> tRNA containing 6-isopentenyladenosine. Dimethylallyl diphosphate + tRNA adenine <=> Diphosphate + tRNA containing 6-isopentenyladenosine (R01122, EC 2.5.1.75). Catalysed by tRNA dimethylallyltransferase: 114374340, 114374517.
* cis-Zeatin <=> O-beta-D-Glucopyranosyl-cis-zeatin. UDP-glucose + cis-Zeatin <=> UDP + O-beta-D-Glucopyranosyl-cis-zeatin (R07260, EC 2.4.1.215). Catalysed by cis-zeatin O-glucosyltransferase: 114370136, 114370500, 114392842, 114393055, 114399106, 114406697.
* Dimethylallyl diphosphate <=> N6-(delta2-Isopentenyl)-adenosine 5'-monophosphate. Dimethylallyl diphosphate + AMP <=> Diphosphate + N6-(delta2-Isopentenyl)-adenosine 5'-monophosphate (R04038, EC 2.5.1.27). Catalysed by adenylate dimethylallyltransferase (cytokinin synthase): 114370753, 114370884, 114374836, 114387352, 114390202, 114392867, 114394831, 114396048, 114397914, 114402631, 114406840, 114420131, 114424261.
* N6-(delta2-Isopentenyl)-adenosine 5'-monophosphate <=> trans-Zeatin riboside monophosphate. N6-(delta2-Isopentenyl)-adenosine 5'-monophosphate + [Reduced NADPH---hemoprotein reductase] + Oxygen <=> trans-Zeatin riboside monophosphate + [Oxidized NADPH---hemoprotein reductase] + H2O (R08055). Catalysed by cytokinin trans-hydroxylase: 114382148, 114395212, 114423839.
* Dihydrozeatin <=> Dihydrozeatin-O-glucoside. Dihydrozeatin + UDP-glucose <=> Dihydrozeatin-O-glucoside + UDP (R08076, EC 2.4.1.-). Catalysed by UDP-glucosyltransferase 73C: 114400111, 114407131.
* N6-(Delta2-Isopentenyl)-adenine <=> Adenine. N6-(Delta2-Isopentenyl)-adenine + H2O + Acceptor <=> Adenine + 3-Methyl-2-butenal + Reduced acceptor (R05708, EC 1.5.99.12). Catalysed by cytokinin dehydrogenase: 114366977, 114367555, 114374357, 114380172, 114381795, 114381835, 114384973, 114387286, 114392639, 114393084, 114393636, 114399635, 114406683, 114408616, 114408858, 114414628, 114425863.
* Dimethylallyl diphosphate <=> Isopentenyladenosine-5'-triphosphate. Dimethylallyl diphosphate + ATP <=> Isopentenyladenosine-5'-triphosphate + Diphosphate (R08051, EC 2.5.1.112). Catalysed by adenylate dimethylallyltransferase (cytokinin synthase): 114370753, 114370884, 114374836, 114387352, 114390202, 114392867, 114394831, 114396048, 114397914, 114402631, 114406840, 114420131, 114424261.
* Isopentenyladenosine-5'-triphosphate <=> trans-Zeatin riboside triphosphate. Isopentenyladenosine-5'-triphosphate + [Reduced NADPH---hemoprotein reductase] + Oxygen <=> trans-Zeatin riboside triphosphate + [Oxidized NADPH---hemoprotein reductase] + H2O (R08053). Catalysed by cytokinin trans-hydroxylase: 114382148, 114395212, 114423839.
* Dimethylallyl diphosphate <=> Isoprene. Dimethylallyl diphosphate <=> Isoprene + Diphosphate (R08199, EC 4.2.3.27). Catalysed by isoprene synthase: 114367474, 114378664, 114402973, 114417283.
* Dimethylallyl diphosphate <=> 1-Hydroxy-2-methyl-2-butenyl 4-diphosphate. Dimethylallyl diphosphate + 2 Oxidized ferredoxin + H2O <=> 1-Hydroxy-2-methyl-2-butenyl 4-diphosphate + 2 Reduced ferredoxin + 2 H+ (R08210, EC 1.17.7.4). Catalysed by 4-hydroxy-3-methylbut-2-en-1-yl diphosphate reductase: 114377121, 114379081.
* Oxygen + beta-Amyrin <=> 24-Hydroxy-beta-amyrin. beta-Amyrin + [Reduced NADPH---hemoprotein reductase] + Oxygen <=> 24-Hydroxy-beta-amyrin + [Oxidized NADPH---hemoprotein reductase] + H2O (R09604, EC 1.14.14.134). Catalysed by beta-amyrin 24-hydroxylase: 114423727.
* Menaquinone <=> Menaquinol. Menaquinone + H+ + NADH <=> Menaquinol + NAD+ (R02964, EC 1.6.5.2). Catalysed by NAD(P)H dehydrogenase (quinone): 114374056, 114376589, 114376722, 114376723, 114377372, 114378499, 114378876, 114379478, 114379484, 114380441, 114382961, 114388334, 114414201, 114416270, 114416953, 114416982, 114416983, 114419467, 114420922, 114421331.
* Phylloquinol <=> Phylloquinone. Phylloquinone + NADH + H+ <=> Phylloquinol + NAD+ (R03816, EC 1.6.5.2). Catalysed by NAD(P)H dehydrogenase (quinone): 114374056, 114376589, 114376722, 114376723, 114377372, 114378499, 114378876, 114379478, 114379484, 114380441, 114382961, 114388334, 114414201, 114416270, 114416953, 114416982, 114416983, 114419467, 114420922, 114421331.
* L-Glutamate <=> 2-Oxoglutarate. 2 L-Glutamate + NAD+ <=> L-Glutamine + 2-Oxoglutarate + NADH + H+ (R00093, EC 1.4.1.14). Catalysed by glutamate synthase (NADH): 114410308.
* 2-Oxoglutarate <=> Succinyl-CoA. 2-Oxoglutarate + CoA + NAD+ <=> Succinyl-CoA + CO2 + NADH + H+ (R08549, EC 1.2.1.105). Catalysed by 2-oxoglutarate dehydrogenase E1 component: 114385374, 114396595, 114401438; dihydrolipoyl dehydrogenase: 114367743, 114388466, 114392256, 114394030, 114419928, 114419982; 2-oxoglutarate dehydrogenase E2 component (dihydrolipoamide succinyltransferase): 114384874, 114402408.
* L-Glutamate <=> L-Glutamyl 5-phosphate. ATP + L-Glutamate <=> ADP + L-Glutamyl 5-phosphate (R00239, EC 2.7.2.11). Catalysed by delta-1-pyrroline-5-carboxylate synthetase: 114384414, 114394645, 114395792, 114398618, 114406181, 114414889, 114418968.
* L-Glutamate <=> N-Acetyl-L-glutamate. Acetyl-CoA + L-Glutamate <=> CoA + N-Acetyl-L-glutamate (R00259, EC 2.3.1.1). Catalysed by glutamate N-acetyltransferase / amino-acid N-acetyltransferase: 114371083, 114382278; amino-acid N-acetyltransferase: 114394155, 114422471.
* N-Acetyl-L-glutamate <=> N-Acetyl-L-glutamate 5-phosphate. ATP + N-Acetyl-L-glutamate <=> ADP + N-Acetyl-L-glutamate 5-phosphate (R02649, EC 2.7.2.8). Catalysed by acetylglutamate kinase: 114409026, 114415048.
* Uroporphyrinogen I <=> Coproporphyrinogen I. Uroporphyrinogen I <=> Coproporphyrinogen I + 4 CO2 (R04972, EC 4.1.1.37). Catalysed by uroporphyrinogen decarboxylase: 114377545, 114380514, 114382726, 114397543.
* Coproporphyrinogen III <=> Coproporphyrin III. Coproporphyrinogen III + 3 Oxygen <=> Coproporphyrin III + 3 Hydrogen peroxide (R04178, EC 1.3.3.15). Catalysed by protoporphyrinogen/coproporphyrinogen III oxidase: 114372105, 114400334.
* Protoporphyrin <=> Magnesium protoporphyrin. ATP + Protoporphyrin + Magnesium cation + H2O <=> ADP + Orthophosphate + Magnesium protoporphyrin + 2 H+ (R03877, EC 6.6.1.1). Catalysed by magnesium chelatase subunit H: 114372221, 114399512, 114406715; magnesium chelatase subunit D: 114377486, 114425566; magnesium chelatase subunit I: 114374087, 114375943, 114387736, 114419607.
* Magnesium protoporphyrin <=> Magnesium protoporphyrin monomethyl ester. S-Adenosyl-L-methionine + Magnesium protoporphyrin <=> S-Adenosyl-L-homocysteine + Magnesium protoporphyrin monomethyl ester (R04237, EC 2.1.1.11). Catalysed by magnesium-protoporphyrin O-methyltransferase: 114413308, 114420977.
* Magnesium protoporphyrin monomethyl ester <=> 13(1)-Hydroxy-magnesium-protoporphyrin IX 13-monomethyl ester. Magnesium protoporphyrin monomethyl ester + NADPH + H+ + Oxygen <=> 13(1)-Hydroxy-magnesium-protoporphyrin IX 13-monomethyl ester + NADP+ + H2O (R06265, EC 1.14.13.81). Catalysed by magnesium-protoporphyrin IX monomethyl ester (oxidative) cyclase: 114400696, 114406571.
* 13(1)-Hydroxy-magnesium-protoporphyrin IX 13-monomethyl ester <=> 13(1)-Oxo-magnesium-protoporphyrin IX 13-monomethyl ester. 13(1)-Hydroxy-magnesium-protoporphyrin IX 13-monomethyl ester + NADPH + H+ + Oxygen <=> 13(1)-Oxo-magnesium-protoporphyrin IX 13-monomethyl ester + NADP+ + 2 H2O (R06266, EC 1.14.13.81). Catalysed by magnesium-protoporphyrin IX monomethyl ester (oxidative) cyclase: 114400696, 114406571.
* 13(1)-Oxo-magnesium-protoporphyrin IX 13-monomethyl ester <=> Divinylprotochlorophyllide. 13(1)-Oxo-magnesium-protoporphyrin IX 13-monomethyl ester + NADPH + H+ + Oxygen <=> Divinylprotochlorophyllide + NADP+ + 2 H2O (R06267, EC 1.14.13.81). Catalysed by magnesium-protoporphyrin IX monomethyl ester (oxidative) cyclase: 114400696, 114406571.
* Heme <=> Heme O. Heme + H2O + trans,trans-Farnesyl diphosphate <=> Heme O + Diphosphate (R07411, EC 2.5.1.141). Catalysed by heme o synthase: 114403815.
* Heme O <=> Heme A. Heme O + H2O + 2 Acceptor <=> Heme A + 2 Reduced acceptor (R07412, EC 1.17.99.9). Catalysed by heme a synthase: 114383029, 114403348.
* Heme <=> Biliverdin. Heme + 6 Reduced ferredoxin + 3 Oxygen + 6 H+ <=> Biliverdin + Fe2+ + CO + 6 Oxidized ferredoxin + 3 H2O (R11579, EC 1.14.15.20). Catalysed by heme oxygenase (biliverdin-producing, ferredoxin): 114409577, 114416740.
* 3-Phospho-D-glycerate <=> 3-Phospho-D-glyceroyl phosphate. ATP + 3-Phospho-D-glycerate <=> ADP + 3-Phospho-D-glyceroyl phosphate (R01512, EC 2.7.2.3). Catalysed by phosphoglycerate kinase: 114382571, 114387053, 114387282, 114422076, 114422078.
* 3-Phospho-D-glycerate <=> 3-Phosphonooxypyruvate. 3-Phospho-D-glycerate + NAD+ <=> 3-Phosphonooxypyruvate + NADH + H+ (R01513, EC 1.1.1.95). Catalysed by D-3-phosphoglycerate dehydrogenase / 2-oxoglutarate reductase: 114371249, 114374605, 114403457, 114417885, 114422535.
* L-Serine <=> Pyruvate. L-Serine <=> Pyruvate + Ammonia (R00220, EC 4.3.1.19). Catalysed by threonine dehydratase: 114371961, 114382762.
* L-Serine <=> O-Phospho-L-serine. O-Phospho-L-serine + H2O <=> L-Serine + Orthophosphate (R00582, EC 3.1.3.3). Catalysed by phosphoserine phosphatase: 114409667, 114416619.
* O-Phospho-L-serine <=> 3-Phosphonooxypyruvate. O-Phospho-L-serine + 2-Oxoglutarate <=> 3-Phosphonooxypyruvate + L-Glutamate (R04173, EC 2.6.1.52). Catalysed by phosphoserine aminotransferase: 114376268, 114381016, 114419293.
* L-Cystathionine <=> L-Homocysteine. L-Cystathionine + H2O <=> L-Homocysteine + Ammonia + Pyruvate (R01286, EC 4.4.1.13). Catalysed by cysteine-S-conjugate beta-lyase: 114400707, 114406653.
* 2-(2'-Methylthio)ethylmalic acid <=> 3-(2'-Methylthio)ethylmalic acid (R08620, EC 4.2.1.170). Catalysed by 3-isopropylmalate/(R)-2-methylmalate dehydratase large subunit: 114385078, 114393729, 114401252.
* 2-Oxo-5-methylthiopentanoic acid <=> Homomethionine. 2-Oxo-5-methylthiopentanoic acid + L-Amino acid <=> Homomethionine + 2-Oxo acid (R08622, EC 2.6.1.-). Catalysed by branched-chain amino acid aminotransferase: 114376411, 114408798, 114414800, 114419449, 114419451, 114421692, 114422623.
* 4-Methylthiobutylthiohydroximate <=> 3-Methylthiopropyl-desulfoglucosinolate. 4-Methylthiobutylthiohydroximate + UDP-glucose <=> 3-Methylthiopropyl-desulfoglucosinolate + UDP (R08668, EC 2.4.1.195). Catalysed by N-hydroxythioamide S-beta-glucosyltransferase: 114379810, 114393907, 114410312.
* L-Homocysteine <=> L-Methionine. 5-Methyltetrahydropteroyltri-L-glutamate + L-Homocysteine <=> Tetrahydropteroyltri-L-glutamate + L-Methionine (R04405, EC 2.1.1.14). Catalysed by 5-methyltetrahydropteroyltriglutamate--homocysteine methyltransferase: 114381485, 114390651, 114393100, 114393145, 114400575, 114402748, 114412356.
* L-Homocysteine <=> L-Methionine. S-Methyl-L-methionine + L-Homocysteine <=> 2 L-Methionine (R11063, EC 2.1.1.10). Catalysed by homocysteine S-methyltransferase: 114400571, 114403900, 114422855.
* 2-Phospho-D-glycerate <=> Phosphoenolpyruvate. 2-Phospho-D-glycerate <=> Phosphoenolpyruvate + H2O (R00658, EC 4.2.1.11). Catalysed by enolase 1/2/3: 114368628, 114385020, 114389052, 114400278, 114403448, 114407159, 114409545, 114416661.
* 2-Phospho-D-glycerate <=> 3-Phospho-D-glycerate (R01518, EC 5.4.2.11, 5.4.2.12). Catalysed by 2,3-bisphosphoglycerate-dependent phosphoglycerate mutase: 114381220, 114409306, 114413132, 114415341, 114424414; 2,3-bisphosphoglycerate-independent phosphoglycerate mutase: 114396118, 114425287; 2,3-bisphosphoglycerate-dependent phosphoglycerate mutase: 114412366, 114412367.
* Ammonia <=> L-Glutamine. L-Glutamine + H2O <=> L-Glutamate + Ammonia (R00256, EC 6.3.5.5). Catalysed by carbamoyl-phosphate synthase large subunit: 114377166, 114385766; carbamoyl-phosphate synthase small subunit: 114410118, 114413201, 114415753.
* L-Proline <=> (S)-1-Pyrroline-5-carboxylate. L-Proline + NAD+ <=> (S)-1-Pyrroline-5-carboxylate + NADH + H+ (R01248, EC 1.5.1.2). Catalysed by pyrroline-5-carboxylate reductase: 114400782, 114406647.
* L-Proline <=> (S)-1-Pyrroline-5-carboxylate. L-Proline + NADP+ <=> (S)-1-Pyrroline-5-carboxylate + NADPH + H+ (R01251, EC 1.5.1.2). Catalysed by pyrroline-5-carboxylate reductase: 114400782, 114406647.
* L-Proline <=> (S)-1-Pyrroline-5-carboxylate. L-Proline + Quinone <=> (S)-1-Pyrroline-5-carboxylate + Hydroquinone (R01253, EC 1.5.5.2). Catalysed by proline dehydrogenase: 114382612, 114396694, 114399189, 114400415, 114424585.
* ATP + Glycerol <=> ADP + sn-Glycerol 3-phosphate (R00847, EC 2.7.1.30). Catalysed by glycerol kinase: 114418088.
* Links sn-Glycerol 3-phosphate and Glycerol. sn-Glycerol 3-phosphate + H2O <=> Glycerol + Orthophosphate (R00841, EC 3.1.3.21). Catalysed by (DL)-glycerol-3-phosphatase: 114382733.
* ADP <=> ATP. ATP + H2O <=> ADP + Orthophosphate (R00086, EC 3.6.1.15, 3.6.1.5). Catalysed by apyrase: 114382629, 114386524, 114403474, 114411246; nucleoside-triphosphatase: 114419188; apyrase: 114383371, 114390753, 114390755, 114391110, 114391111, 114400472.
* Links 1-Acylglycerol and Glycerol. 1-Acylglycerol + H2O <=> Glycerol + Fatty acid (R01351, EC 3.1.1.23). Catalysed by acylglycerol lipase: 114370199, 114375267, 114378863, 114413270, 114413751, 114417789, 114419370, 114423084.
* Links D-Glyceraldehyde and D-Glycerate. D-Glyceraldehyde + NAD+ + H2O <=> D-Glycerate + NADH + H+ (R01752, EC 1.2.1.3). Catalysed by aldehyde dehydrogenase (NAD+): 114372871, 114374306, 114375692, 114379111, 114380160, 114380766, 114381773, 114383616, 114386778, 114389384, 114393880, 114396613, 114409982, 114410409, 114415421, 114416464, 114420931, 114423167; aldehyde dehydrogenase family 7 member A1: 114367858, 114386830.
* Links Triacylglycerol and 1,2-Diacyl-sn-glycerol. Triacylglycerol + H2O <=> 1,2-Diacyl-sn-glycerol + Fatty acid (R02250, EC 3.1.1.3). Catalysed by TAG lipase / steryl ester hydrolase / phospholipase A2 / LPA acyltransferase: 114370715, 114393319, 114399626, 114406663.
* 1,2-Diacyl-sn-glycerol <=> Phosphatidate. Phosphatidate + H2O <=> 1,2-Diacyl-sn-glycerol + Orthophosphate (R02239, EC 3.1.3.4). Catalysed by phosphatidate phosphatase LPIN: 114371201, 114381200, 114400282, 114408696, 114414713; diacylglycerol diphosphate phosphatase / phosphatidate phosphatase: 114369254, 114370332, 114394952, 114397512, 114401512, 114403877, 114425664.
* Phosphatidylserine <=> Phosphatidylethanolamine. Phosphatidylserine <=> Phosphatidylethanolamine + CO2 (R02055, EC 4.1.1.65). Catalysed by phosphatidylserine decarboxylase: 114376468, 114386399, 114422209, 114423556.
* Phosphatidylethanolamine <=> Phosphatidate. Phosphatidylethanolamine + H2O <=> Ethanolamine + Phosphatidate (R02051, EC 3.1.4.4). Catalysed by phospholipase D1/2: 114367832, 114376176, 114376762, 114385284, 114387333, 114388002, 114395243, 114403252, 114408538, 114413022, 114414558, 114414983, 114414984, 114417946, 114418108, 114418509, 114419438, 114422264, 114422451, 114423871, 114424294; phospholipase D3/4: 114408904.
* Phosphatidate <=> CDP-diacylglycerol. CTP + Phosphatidate <=> Diphosphate + CDP-diacylglycerol (R01799, EC 2.7.7.41). Catalysed by phosphatidate cytidylyltransferase: 114372161, 114376780, 114385201, 114397576, 114402653, 114403402.
* Phosphatidylcholine <=> Phosphatidate. Phosphatidylcholine + H2O <=> Phosphatidate + Choline (R01310, EC 3.1.4.4). Catalysed by phospholipase D1/2: 114367832, 114376176, 114376762, 114385284, 114387333, 114388002, 114395243, 114403252, 114408538, 114413022, 114414558, 114414983, 114414984, 114417946, 114418108, 114418509, 114419438, 114422264, 114422451, 114423871, 114424294; phospholipase D3/4: 114408904.
* Phosphatidate <=> 1-Acyl-sn-glycerol 3-phosphate. Phosphatidate + CoA <=> 1-Acyl-sn-glycerol 3-phosphate + Acyl-CoA (R02241, EC 2.3.1.51). Catalysed by 1-acyl-sn-glycerol-3-phosphate acyltransferase: 114379947, 114416732; lysocardiolipin and lysophospholipid acyltransferase: 114375184, 114378351, 114384725, 114392293; lysophospholipid acyltransferase: 114393628, 114412073; lysophosphatidic acid acyltransferase / lysophosphatidylinositol acyltransferase: 114372365, 114387489, 114392675, 114397344, 114400464, 114406741; TAG lipase / steryl ester hydrolase / phospholipase A2 / LPA acyltransferase: 114370715, 114393319, 114399626, 114406663.
* Phosphatidylcholine <=> 1,2-Diacyl-sn-glycerol. Phosphatidylcholine + H2O <=> 1,2-Diacyl-sn-glycerol + Choline phosphate (R01312, EC 3.1.4.3). Catalysed by phospholipase C: 114376288, 114389222, 114396538, 114403179, 114406390, 114409955, 114416147.
* 1,2-Diacyl-sn-glycerol <=> Phosphatidate. ATP + 1,2-Diacyl-sn-glycerol <=> ADP + Phosphatidate (R02240, EC 2.7.1.107). Catalysed by diacylglycerol kinase (ATP): 114380190, 114380581, 114382244, 114393228, 114393974, 114408146, 114411817, 114413264, 114414331, 114416940, 114417264.
* Links 1,2-Diacyl-sn-glycerol and Triacylglycerol. Phospholipid + 1,2-Diacyl-sn-glycerol <=> Lysophospholipid + Triacylglycerol (R05333, EC 2.3.1.158). Catalysed by phospholipid:diacylglycerol acyltransferase: 114372974, 114379317, 114382442, 114390510, 114392747, 114418155.
* Links Triacylglycerol and 1,2-Diacyl-sn-glycerol. Triacylglycerol + CoA <=> 1,2-Diacyl-sn-glycerol + Acyl-CoA (R02251, EC 2.3.1.20). Catalysed by diacylglycerol O-acyltransferase 1: 114367652, 114382302, 114394172; diacylglycerol O-acyltransferase 2, plant: 114368897, 114389724, 114391071, 114418876; diacylglycerol O-acyltransferase 3, plant: 114382616, 114392593; diacylglycerol/phytol O-acyltransferase: 114389100, 114390937, 114400270, 114400335, 114407666.
